Lactobacillus casei UW1 (Tjmoutinho/Lactobacillus): Sphingolipid metabolism
Organism: Lacticaseibacillus casei UW1
4 reactions and 3 genes.
The model file names no subsystems; reactions are grouped by the subsystem or pathway that their identifiers have in BiGG, VMH, KEGG or MetaCyc, so a group may be only a fragment of its pathway.

- H2O + LacCer <-> Galactose + Glucocerebroside in the cytosol. beta-D-Galactosyl-1,4-beta-D-glucosylceramide galactohydrolase (EC 3.2.1.23), encoded by 1051660_._3_._peg_._269.
- H2O + LacCer <-> beta D-Galactose + Glucocerebroside in the cytosol. beta-D-Galactosyl-1,4-beta-D-glucosylceramide galactohydrolase (EC 3.2.1.23), encoded by 1051660_._3_._peg_._269.
- H2O + Sphingomyelin <-> H+ + Ceramide + Phosphocholine in the cytosol. Sphingomyelin cholinephosphohydrolase (EC 3.1.4.12), encoded by 1051660_._3_._peg_._1370.
- Neu5Ac + Cerebroside <-> H2O + GM4 in the cytosol. Acylneuraminyl hydrolase (EC 3.2.1.18), encoded by 1051660_._3_._peg_._653.

Genes: 1051660_._3_._peg_._269, 1051660_._3_._peg_._1370, 1051660_._3_._peg_._653